One subsystem of P3_C1 (Mvgnu/glyclact), a genome-scale metabolic model of an organism or community that the file does not name: 12 reactions and 11 genes.
The model file names no subsystems; reactions are grouped by the subsystem or pathway that their identifiers have in BiGG, VMH, KEGG or MetaCyc, so a group may be only a fragment of its pathway.

reaction | equation | compartment | EC | gene rule | PMID
Acetate kinase | Acetate + ATP <=> Acetyl phosphate + ADP | cytosol | 2.7.2.1, 2.7.2.15 | JPAIHIEJ_01108 or JPAIHIEJ_01109 | -
Phosphotransacetylase | Acetyl-CoA + Phosphate <=> Acetyl phosphate + CoA | cytosol | 2.3.1.8 | JPAIHIEJ_00829 | -
Alcohol dehydrogenase (L-lactaldehyde) | L-Lactaldehyde + NAD+ <=> H+ + Methylglyoxal + NADH | cytosol | 1.1.1.21, 1.1.1.6, 1.1.1.78 | - | -
Alcohol dehydrogenase (ethanol) | Ethanol + NAD+ <=> Acetaldehyde + H+ + NADH | cytosol | 1.1.1.1, 1.1.1.71 | JPAIHIEJ_01608 or JPAIHIEJ_02458 | -
Acetaldehyde dehydrogenase (acetylating) | Acetaldehyde + CoA + NAD+ <=> Acetyl-CoA + H+ + NADH | cytosol | 1.2.1.10 | JPAIHIEJ_02458 | -
Aldose reductase (acetol) | Acetol cytosol + H+ + NADPH => (S)-Propane-1,2-diol + NADP+ | cytosol | - | - | -
ITPOXAL | CO2 + IDP + Phosphoenolpyruvate => ITP + Oxaloacetate | cytosol | - | - | -
D-lactate dehydrogenase | D-Lactate + NAD+ <=> H+ + NADH + Pyruvate | cytosol | 1.1.1.28 | JPAIHIEJ_02521 | -
Pyruvate formate lyase | CoA + Pyruvate => Acetyl-CoA + Formate | cytosol | 2.3.1.54 | JPAIHIEJ_01718 and JPAIHIEJ_02369 | -
Pyruvate decarboxylase | H+ + Pyruvate => Acetaldehyde + CO2 | cytosol | 4.1.1.1 | JPAIHIEJ_01334 | -
Pyruvate oxidase | H+ + O2 + Phosphate + Pyruvate => Acetyl phosphate + CO2 + Hydrogen peroxide | cytosol | - | JPAIHIEJ_01140 | -
Sodium transport out via ABC system | ATP [cytosol] + H2O [cytosol] + Sodium [cytosol] => ADP [cytosol] + H+ [cytosol] + Sodium [extracellular space] + Phosphate [cytosol] | several | 3.6.3.15, 3.6.3.7 | JPAIHIEJ_00382 | -

Genes: JPAIHIEJ_02458, JPAIHIEJ_01108, JPAIHIEJ_01109, JPAIHIEJ_01608, JPAIHIEJ_02521, JPAIHIEJ_00382, JPAIHIEJ_01718, JPAIHIEJ_02369, JPAIHIEJ_00829, JPAIHIEJ_01334, JPAIHIEJ_01140

Subsystem: Pyruvate metabolism